Xylan Metabolism in an organism or community that the file does not name
Subsystem of JX_bin_6_pep (JianfengLiu1/Biohydrogen_GEMs_iMeta), a genome-scale metabolic model of an organism or community that the file does not name. It holds 5 reactions and 3 genes.
The model file names no subsystems; reactions are grouped by the subsystem or pathway that their identifiers have in BiGG, VMH, KEGG or MetaCyc, so a group may be only a fragment of its pathway.

1. Alpha-glucuronidase, de-branching xylan (GLCURS1)
   H2O + Xylan (4 backbone units, 1 glcur side chain) <=> D-Glucuronate + Xylotetraose  (cytosol)

2. Exo-xylosidase (XYLOS1)
   3 H2O + Xylotetraose <=> 4 D-Xylose  (cytosol)
   Genes: JX_bin_6_GM000622 or JX_bin_6_GM001470

3. Exo-xylosidase (XYLOS2)
   2 H2O + Xylotriose <=> 3 D-Xylose  (cytosol)
   Genes: JX_bin_6_GM000622 or JX_bin_6_GM001470

4. Exo-xylosidase (XYLOS3)
   H2O + Xylobiose <=> 2 D-Xylose  (cytosol)
   Genes: JX_bin_6_GM000622 or JX_bin_6_GM001470

5. Xylanase (endo-acting) (extracellular) (XYLe)
   H2O + Xylan (8 backbone units, 2 glcur side chain) => 2 Xylan (4 backbone units, 1 glcur side chain)  (extracellular space)
   Genes: JX_bin_6_GM000963

Genes: JX_bin_6_GM000622, JX_bin_6_GM001470, JX_bin_6_GM000963